A KEGG organism pathway
Organism: Corallococcus exiguus (Prokaryotes > Bacteria > Myxococcota > Corallococcus) (part 5 of 8)
Derived from the reference map by orthology, which does not show that the pathway is active here.

## Reaction sequence 79 (genes listed for only part of it)
3. N4-Acetylaminobutanal <=> 4-Acetamidobutanoate. N4-Acetylaminobutanal + NAD+ + H2O <=> 4-Acetamidobutanoate + NADH + H+ (R05050, EC 1.2.1.3). Catalysed by aldehyde dehydrogenase (NAD+): ACN6A2_06210, ACN6A2_14555, ACN6A2_14560, ACN6A2_27610.
4. 4-Acetamidobutanoate <=> 4-Aminobutanoate. Reaction R01987. No gene is listed for this step.

## Reaction sequence 80
1. Starch <=> D-Glucose 1-phosphate. Starch + Orthophosphate <=> Amylose + D-Glucose 1-phosphate (R02111, EC 2.4.1.1). Catalysed by glycogen phosphorylase: ACN6A2_26430; 4-alpha-glucanotransferase: ACN6A2_14940, ACN6A2_22725.
2. D-Glucose 1-phosphate <=> D-Glucose 6-phosphate (R08639, EC 5.4.2.2). Catalysed by phosphoglucomutase: pgm; phosphomannomutase / phosphoglucomutase: ACN6A2_22555.

## Reaction sequence 81 (genes listed for only part of it)
1. 1,6-Anhydro-N-acetyl-beta-muramate <=> N-Acetylmuramic acid 6-phosphate. ATP + 1,6-Anhydro-N-acetyl-beta-muramate + H2O <=> ADP + N-Acetylmuramic acid 6-phosphate (R12755, EC 2.7.1.170). Catalysed by anhydro-N-acetylmuramic acid kinase: ACN6A2_31855.
2. N-Acetylmuramic acid 6-phosphate <=> N-Acetylmuramate. Reaction R11785. No gene is listed for this step.
3. N-Acetylmuramate <=> N-Acetylmuramic acid alpha-1-phosphate. N-Acetylmuramate + ATP <=> N-Acetylmuramic acid alpha-1-phosphate + ADP (R11024, EC 2.7.1.221). Catalysed by N-acetylmuramate 1-kinase: ACN6A2_27970.
4. N-Acetylmuramic acid alpha-1-phosphate <=> UDP-N-acetylmuramate. Reaction R11025. No gene is listed for this step.

## Reaction sequence 82 (genes listed for only part of it)
1. Lycopene <=> gamma-Carotene (R05341, EC 5.5.1.19). Catalysed by lycopene beta-cyclase: ACN6A2_13320.
2. gamma-Carotene <=> beta-Carotene (R03824, EC 5.5.1.19). Catalysed by lycopene beta-cyclase: ACN6A2_13320.
3. beta-Carotene => beta-Cryptoxanthin. Reaction R07558. No gene is listed for this step.
4. beta-Cryptoxanthin => Zeaxanthin. Reaction R07559. No gene is listed for this step.

## Further reactions
(25R)-3alpha,7alpha,12alpha-Trihydroxy-5beta-cholestan-26-oyl-CoA <=> (25S)-3alpha,7alpha,12alpha-Trihydroxy-5beta-cholestan-26-oyl-CoA (R08734, EC 5.1.99.4). Catalysed by alpha-methylacyl-CoA racemase: ACN6A2_32945.
(25R)-3alpha,7alpha-Dihydroxy-5beta-cholestanoyl-CoA <=> (25S)-3alpha,7alpha-Dihydroxy-5beta-cholestanoyl-CoA (R08739, EC 5.1.99.4). Catalysed by alpha-methylacyl-CoA racemase: ACN6A2_32945.
3-Oxopropanoate <=> 3-Hydroxypropanoate. 3-Hydroxypropanoate + NADP+ <=> 3-Oxopropanoate + NADPH + H+ (R09289, EC 1.1.1.-). Catalysed by 3-hydroxypropanoate dehydrogenase: ACN6A2_18950; 3-hydroxy acid dehydrogenase / malonic semialdehyde reductase: ACN6A2_20085.
3-Hydroxypropionyl-CoA <=> Propenoyl-CoA. 3-Hydroxypropionyl-CoA <=> Propenoyl-CoA + H2O (R03045, EC 4.2.1.17). Catalysed by 3-hydroxyacyl-CoA dehydrogenase / enoyl-CoA hydratase / 3-hydroxybutyryl-CoA epimerase: fadJ, ACN6A2_06205.
Propenoyl-CoA <=> Propanoyl-CoA. Propanoyl-CoA + NADP+ <=> Propenoyl-CoA + NADPH + H+ (R00919, EC 1.3.1.84). Catalysed by acryloyl-coenzyme A reductase: ACN6A2_35800.
Propanoyl-CoA <=> (S)-Methylmalonyl-CoA. ATP + Propanoyl-CoA + HCO3- <=> ADP + Orthophosphate + (S)-Methylmalonyl-CoA (R01859, EC 6.4.1.3). Catalysed by propionyl-CoA carboxylase beta subunit: ACN6A2_11820.
(R)-Methylmalonyl-CoA <=> Succinyl-CoA (R00833, EC 5.4.99.2). Catalysed by methylmalonyl-CoA mutase: scpA (ACN6A2_24720), ACN6A2_24725.
trans,trans-Farnesyl diphosphate <=> Presqualene diphosphate. 2 trans,trans-Farnesyl diphosphate <=> Diphosphate + Presqualene diphosphate (R00702, EC 2.5.1.96). Catalysed by 4,4'-diapophytoene synthase: ACN6A2_08235, ACN6A2_30950.
Squalene <=> (S)-2,3-Epoxysqualene. Squalene + Oxygen + [Reduced NADPH---hemoprotein reductase] <=> (S)-2,3-Epoxysqualene + [Oxidized NADPH---hemoprotein reductase] + H2O (R02874, EC 1.14.14.17). Catalysed by squalene monooxygenase: ACN6A2_08240.
Long-chain trans-2-enoyl-[acyl-carrier protein] => Long-chain acyl-[acyl-carrier protein]. Long-chain acyl-[acyl-carrier protein] + NAD+ <=> Long-chain trans-2-enoyl-[acyl-carrier protein] + NADH + H+ (R13261, EC 1.3.1.118). Catalysed by meromycolic acid enoyl-[acyl-carrier protein] reductase: fabI (ACN6A2_25305).
Very-long-chain trans-2-enoyl-[acyl-carrier protein] => Very-long-chain acyl-[acyl-carrier protein]. Very-long-chain acyl-[acyl-carrier protein] + NAD+ <=> Very-long-chain trans-2-enoyl-[acyl-carrier protein] + NADH + H+ (R13265, EC 1.3.1.118). Catalysed by meromycolic acid enoyl-[acyl-carrier protein] reductase: fabI.
Ultra-long-chain mono-unsaturated trans-2-enoyl-[acyl-carrier protein] <=> Ultra-long-chain mono-unsaturated acyl-[acyl-carrier protein]. Ultra-long-chain mono-unsaturated acyl-[acyl-carrier protein] + NAD+ <=> Ultra-long-chain mono-unsaturated trans-2-enoyl-[acyl-carrier protein] + NADH + H+ (R13269, EC 1.3.1.118). Catalysed by meromycolic acid enoyl-[acyl-carrier protein] reductase: fabI.
Ultra-long-chain di-unsaturated trans-2-enoyl-[acyl-carrier protein] <=> Ultra-long-chain di-unsaturated acyl-[acyl-carrier protein]. Ultra-long-chain di-unsaturated acyl-[acyl-carrier protein] + NAD+ <=> Ultra-long-chain di-unsaturated trans-2-enoyl-[acyl-carrier protein] + NADH + H+ (R13273, EC 1.3.1.118). Catalysed by meromycolic acid enoyl-[acyl-carrier protein] reductase: fabI.
2-Hydroxymuconate semialdehyde <=> 2-Hydroxymuconate. 2-Hydroxymuconate semialdehyde + NAD+ + H2O <=> 2-Hydroxymuconate + NADH + H+ (R02762, EC 1.2.1.85). Catalysed by aminomuconate-semialdehyde/2-hydroxymuconate-6-semialdehyde dehydrogenase: ACN6A2_12855.
2-Hydroxymuconate <=> gamma-Oxalocrotonate (R03966, EC 5.3.2.6). Catalysed by 4-oxalocrotonate tautomerase: ACN6A2_35445.
gamma-Oxalocrotonate <=> 2-Hydroxy-2,4-pentadienoate. gamma-Oxalocrotonate <=> 2-Hydroxy-2,4-pentadienoate + CO2 (R02602, EC 4.1.1.77). Catalysed by 2-oxo-3-hexenedioate decarboxylase: ACN6A2_12850.
2-Hydroxy-5-methyl-cis,cis-muconic semialdehyde <=> 2-Hydroxy-5-methyl-cis,cis-muconate. 2-Hydroxy-5-methyl-cis,cis-muconic semialdehyde + NAD+ + H2O <=> 2-Hydroxy-5-methyl-cis,cis-muconate + NADH + H+ (R05353, EC 1.2.1.85). Catalysed by aminomuconate-semialdehyde/2-hydroxymuconate-6-semialdehyde dehydrogenase: ACN6A2_12855.
2-Hydroxy-5-methyl-cis,cis-muconate <=> 2-Oxo-5-methyl-cis-muconate (R05389, EC 5.3.2.6). Catalysed by 4-oxalocrotonate tautomerase: ACN6A2_35445.
2-Oxo-5-methyl-cis-muconate <=> 2-Hydroxy-cis-hex-2,4-dienoate. 2-Oxo-5-methyl-cis-muconate <=> 2-Hydroxy-cis-hex-2,4-dienoate + CO2 (R05374, EC 4.1.1.77). Catalysed by 2-oxo-3-hexenedioate decarboxylase: ACN6A2_12850.
OPC8-CoA <=> trans-2-Enoyl-OPC8-CoA. OPC8-CoA + FAD <=> trans-2-Enoyl-OPC8-CoA + FADH2 (R07888, EC 1.3.3.6). Catalysed by acyl-CoA oxidase: ACN6A2_22900.
3-Oxo-OPC8-CoA <=> OPC6-CoA. OPC6-CoA + Acetyl-CoA <=> CoA + 3-Oxo-OPC8-CoA (R07891, EC 2.3.1.16). Catalysed by acetyl-CoA acyltransferase: ACN6A2_05155, fadI.
OPC6-CoA <=> trans-2-Enoyl-OPC6-CoA. OPC6-CoA + FAD <=> trans-2-Enoyl-OPC6-CoA + FADH2 (R07892, EC 1.3.3.6). Catalysed by acyl-CoA oxidase: ACN6A2_22900.
3-Oxo-OPC6-CoA <=> OPC4-CoA. OPC4-CoA + Acetyl-CoA <=> CoA + 3-Oxo-OPC6-CoA (R07895, EC 2.3.1.16). Catalysed by acetyl-CoA acyltransferase: ACN6A2_05155, fadI.
OPC4-CoA <=> trans-2-Enoyl-OPC4-CoA. OPC4-CoA + FAD <=> trans-2-Enoyl-OPC4-CoA + FADH2 (R07896, EC 1.3.3.6). Catalysed by acyl-CoA oxidase: ACN6A2_22900.
3-Oxo-OPC4-CoA <=> (+)-7-Isojasmonic acid CoA. (+)-7-Isojasmonic acid CoA + Acetyl-CoA <=> CoA + 3-Oxo-OPC4-CoA (R07899, EC 2.3.1.16). Catalysed by acetyl-CoA acyltransferase: ACN6A2_05155, fadI.
Acetoacetyl-CoA <=> (R)-3-Hydroxybutanoyl-CoA. (R)-3-Hydroxybutanoyl-CoA + NADP+ <=> Acetoacetyl-CoA + NADPH + H+ (R01977, EC 1.1.1.36). Catalysed by acetoacetyl-CoA reductase: phbB (ACN6A2_34495).
2-Oxoglutarate <=> L-Glutamate. L-Glutamate + NADP+ + H2O <=> 2-Oxoglutarate + Ammonia + NADPH + H+ (R00248, EC 1.4.1.13, 1.4.1.3). Catalysed by glutamate dehydrogenase (NAD(P)+): ACN6A2_26140, ACN6A2_35385; glutamate synthase (NADPH) small chain: ACN6A2_12470.
D-Erythrose 4-phosphate + Glycerone phosphate <=> Sedoheptulose 1,7-bisphosphate. Sedoheptulose 1,7-bisphosphate <=> Glycerone phosphate + D-Erythrose 4-phosphate (R01829, EC 4.1.2.13). Catalysed by fructose-bisphosphate aldolase, class I: ACN6A2_34605; fructose-bisphosphate aldolase, class II: ACN6A2_00555; fructose-bisphosphate aldolase, class I: ACN6A2_38900.
Pyruvate <=> (S)-2-Acetolactate. (S)-2-Acetolactate + CO2 <=> 2 Pyruvate (R00226, EC 2.2.1.6). Catalysed by acetolactate synthase I/II/III large subunit: ACN6A2_05630, ACN6A2_36635.
2-Oxobutanoate <=> (S)-2-Aceto-2-hydroxybutanoate. Pyruvate + 2-Oxobutanoate <=> (S)-2-Aceto-2-hydroxybutanoate + CO2 (R08648, EC 2.2.1.6). Catalysed by acetolactate synthase I/II/III large subunit: ACN6A2_05630, ACN6A2_36635.
(S)-3-Methyl-2-oxopentanoic acid <=> L-Isoleucine. L-Isoleucine + 2-Oxoglutarate <=> (S)-3-Methyl-2-oxopentanoic acid + L-Glutamate (R02199, EC 2.6.1.42). Catalysed by branched-chain amino acid aminotransferase: ACN6A2_33085.
5-Oxopentanoate <=> Glutarate. 5-Oxopentanoate + NAD+ + H2O <=> Glutarate + NADH + H+ (R02401, EC 1.2.1.20). Catalysed by succinate-semialdehyde dehydrogenase / glutarate-semialdehyde dehydrogenase: ACN6A2_14665.
Glutaryl-CoA <=> Crotonoyl-CoA. Glutaryl-CoA + Electron-transferring flavoprotein <=> Crotonoyl-CoA + Reduced electron-transferring flavoprotein + CO2 (R02488, EC 1.3.8.6). Catalysed by glutaryl-CoA dehydrogenase: ACN6A2_10575.
L-2-Aminoadipate <=> 2-Oxoadipate. L-2-Aminoadipate + 2-Oxoglutarate <=> 2-Oxoadipate + L-Glutamate (R01939, EC 2.6.1.39). Catalysed by 2-aminoadipate transaminase: ACN6A2_18965.
D-Glycerate <=> 2-Phospho-D-glycerate. D-Glycerate + ATP <=> 2-Phospho-D-glycerate + ADP (R08572, EC 2.7.1.165). Catalysed by glycerate 2-kinase: ACN6A2_27885.
Uridine <=> alpha-D-Ribose 1-phosphate. Uridine + Orthophosphate <=> Uracil + alpha-D-Ribose 1-phosphate (R01876, EC 2.4.2.2). Catalysed by pyrimidine-nucleoside phosphorylase: ACN6A2_27280.
2-Polyprenyl-6-hydroxyphenol <=> 2-Polyprenyl-6-methoxyphenol. 2-Polyprenyl-6-hydroxyphenol + S-Adenosyl-L-methionine <=> 2-Polyprenyl-6-methoxyphenol + S-Adenosyl-L-homocysteine (R08769, EC 2.1.1.222). Catalysed by 2-polyprenyl-6-hydroxyphenyl methylase / 3-demethylubiquinone-9 3-methyltransferase: ACN6A2_06045.
2-Methoxy-6-all-trans-polyprenyl-1,4-benzoquinol <=> 5-Methoxy-2-methyl-3-(all-trans-polyprenyl)benzene-1,4-diol. S-Adenosyl-L-methionine + 2-Methoxy-6-all-trans-polyprenyl-1,4-benzoquinol <=> S-Adenosyl-L-homocysteine + 5-Methoxy-2-methyl-3-(all-trans-polyprenyl)benzene-1,4-diol (R09737, EC 2.1.1.201). Catalysed by demethylmenaquinone methyltransferase / 2-methoxy-6-polyprenyl-1,4-benzoquinol methylase: ubiE.
3-Demethylubiquinol <=> Ubiquinol. S-Adenosyl-L-methionine + 3-Demethylubiquinol <=> S-Adenosyl-L-homocysteine + Ubiquinol (R12657, EC 2.1.1.64). Catalysed by 2-polyprenyl-6-hydroxyphenyl methylase / 3-demethylubiquinone-9 3-methyltransferase: ACN6A2_06045.
Cob(II)yrinate a,c diamide <=> Adenosyl cobyrinate a,c diamide. 2 ATP + 2 Cob(II)yrinate a,c diamide + [Reduced NADPH---hemoprotein reductase] <=> 2 Triphosphate + 2 Adenosyl cobyrinate a,c diamide + [Oxidized NADPH---hemoprotein reductase] (R12184, EC 2.5.1.17). Catalysed by cob(I)alamin adenosyltransferase: ACN6A2_25670.
trans-3-Hydroxycinnamate <=> trans-2,3-Dihydroxycinnamate. trans-3-Hydroxycinnamate + Oxygen + NADH + H+ <=> trans-2,3-Dihydroxycinnamate + H2O + NAD+ (R06787, EC 1.14.13.127). Catalysed by 3-(3-hydroxy-phenyl)propionate hydroxylase: ACN6A2_40045.
4-Methylbenzyl alcohol <=> p-Tolualdehyde. 4-Methylbenzyl alcohol + NAD+ <=> p-Tolualdehyde + NADH + H+ (R05282, EC 1.1.1.90). Catalysed by aryl-alcohol dehydrogenase: ACN6A2_23080.
2-Methylbenzyl alcohol <=> 2-Methylbenzaldehyde. 2-Methylbenzyl alcohol + NAD+ <=> 2-Methylbenzaldehyde + NADH + H+ (R05348, EC 1.1.1.90). Catalysed by aryl-alcohol dehydrogenase: ACN6A2_23080.
3-Methylbenzyl alcohol <=> 3-Methylbenzaldehyde. 3-Methylbenzyl alcohol + NAD+ <=> 3-Methylbenzaldehyde + NADH + H+ (R05347, EC 1.1.1.90). Catalysed by aryl-alcohol dehydrogenase: ACN6A2_23080.
Phenylacetic acid <=> Phenylacetyl-CoA. ATP + Phenylacetic acid + CoA <=> AMP + Diphosphate + Phenylacetyl-CoA (R02539, EC 6.2.1.30). Catalysed by phenylacetate-CoA ligase: ACN6A2_19480.
5-Carboxy-2-pentenoyl-CoA <=> (3S)-3-Hydroxyadipyl-CoA. 5-Carboxy-2-pentenoyl-CoA + H2O <=> (3S)-3-Hydroxyadipyl-CoA (R06942, EC 4.2.1.17). Catalysed by 3-hydroxyacyl-CoA dehydrogenase / enoyl-CoA hydratase / 3-hydroxybutyryl-CoA epimerase: fadJ, ACN6A2_06205.
(3S)-3-Hydroxyadipyl-CoA <=> 3-Oxoadipyl-CoA. (3S)-3-Hydroxyadipyl-CoA + NAD+ <=> 3-Oxoadipyl-CoA + NADH + H+ (R06941, EC 1.1.1.157, 1.1.1.35). Catalysed by 3-hydroxybutyryl-CoA dehydrogenase: ACN6A2_23925, ACN6A2_38565; 3-hydroxyacyl-CoA dehydrogenase / enoyl-CoA hydratase / 3-hydroxybutyryl-CoA epimerase: fadJ, ACN6A2_06205.
3-Oxoadipyl-CoA <=> Succinyl-CoA. Succinyl-CoA + Acetyl-CoA <=> CoA + 3-Oxoadipyl-CoA (R00829, EC 2.3.1.16). Catalysed by acetyl-CoA acyltransferase: ACN6A2_05155, fadI.
Isopenicillin N <=> Penicillin N (R04147, EC 5.1.1.17). Catalysed by isopenicillin-N epimerase: ACN6A2_26975.
D-Glyceraldehyde 3-phosphate + Pyruvate <=> 1-Deoxy-D-xylulose 5-phosphate. Pyruvate + D-Glyceraldehyde 3-phosphate <=> 1-Deoxy-D-xylulose 5-phosphate + CO2 (R05636, EC 2.2.1.7). Catalysed by 1-deoxy-D-xylulose-5-phosphate synthase: ACN6A2_41790.
Oxaloacetate <=> L-Aspartate. L-Aspartate + 2-Oxoglutarate <=> Oxaloacetate + L-Glutamate (R00355, EC 2.6.1.1). Catalysed by aspartate aminotransferase: ACN6A2_00540, ACN6A2_09325, ACN6A2_14915.
(6Z,9Z,12Z,15Z,18Z,21Z)-Tetracosahexaenoyl-CoA => (2E,6Z,9Z,12Z,15Z,18Z,21Z)-Tetracosaheptaenoyl-CoA. (6Z,9Z,12Z,15Z,18Z,21Z)-Tetracosahexaenoyl-CoA + Oxygen <=> (2E,6Z,9Z,12Z,15Z,18Z,21Z)-Tetracosaheptaenoyl-CoA + Hydrogen peroxide (R07934, EC 1.3.3.6). Catalysed by acyl-CoA oxidase: ACN6A2_22900.
(6Z,9Z,12Z,15Z,18Z)-Tetracosapentaenoyl-CoA => (2E,6Z,9Z,12Z,15Z,18Z)-Tetracosahexaenoyl-CoA. (6Z,9Z,12Z,15Z,18Z)-Tetracosapentaenoyl-CoA + Oxygen <=> (2E,6Z,9Z,12Z,15Z,18Z)-Tetracosahexaenoyl-CoA + Hydrogen peroxide (R07950, EC 1.3.3.6). Catalysed by acyl-CoA oxidase: ACN6A2_22900.
Anthraniloyl-CoA <=> 2-Methylquinolin-4-ol. Anthraniloyl-CoA + 2 Malonyl-CoA <=> 2-Methylquinolin-4-ol + 3 CO2 + 3 CoA (R12049, EC 2.3.1.-). Catalysed by acyl carrier protein: acpP (ACN6A2_03560), ACN6A2_22040, ACN6A2_29200, ACN6A2_29205.
Indoleglycerol phosphate <=> Indole. Indoleglycerol phosphate <=> Indole + D-Glyceraldehyde 3-phosphate (R02340, EC 4.2.1.20). Catalysed by tryptophan synthase alpha chain: trpA; tryptophan synthase beta chain: trpB.
Acetate <=> Acetyl phosphate. ATP + Acetate <=> ADP + Acetyl phosphate (R00315, EC 2.7.2.1). Catalysed by acetate kinase: ACN6A2_32705.
Acetate <=> Acetyl-CoA. ATP + Acetate + CoA <=> AMP + Diphosphate + Acetyl-CoA (R00235, EC 6.2.1.1). Catalysed by acetyl-CoA synthetase: ACN6A2_12685, acs (ACN6A2_26240), acs (ACN6A2_30935).
5,10-Methylenetetrahydrofolate <=> 5-Methyltetrahydrofolate. 5-Methyltetrahydrofolate + NAD+ <=> 5,10-Methylenetetrahydrofolate + NADH + H+ (R07168, EC 1.5.1.54). Catalysed by methylenetetrahydrofolate reductase (NADH): metF (ACN6A2_33460).
L-4-Hydroxyphenylglycine + L-Arginine + L-Serine <=> Nocardicin G. 5 ATP + 3 L-4-Hydroxyphenylglycine + L-Arginine + L-Serine + H2O <=> 5 AMP + 5 Diphosphate + Nocardicin G + L-4-Hydroxyphenylglycyl-L-arginine (R10880). Catalysed by MbtH protein: ACN6A2_33815.
D-Glyceraldehyde 3-phosphate <=> 3-Phospho-D-glycerate. D-Glyceraldehyde 3-phosphate + NADP+ + H2O <=> 3-Phospho-D-glycerate + NADPH + H+ (R01058, EC 1.2.1.9). Catalysed by glyceraldehyde-3-phosphate dehydrogenase (NADP+): ACN6A2_10115.
O-Phospho-L-serine <=> N-[(2S)-2-Amino-2-carboxyethyl]-L-glutamate. O-Phospho-L-serine + L-Glutamate <=> N-[(2S)-2-Amino-2-carboxyethyl]-L-glutamate + Orthophosphate (R11705, EC 2.5.1.140). Catalysed by N-(2-amino-2-carboxyethyl)-L-glutamate synthase: sbnA (ACN6A2_40850).
Thiamin monophosphate <=> Thiamine. Thiamin monophosphate + H2O <=> Thiamine + Orthophosphate (R02135, EC 3.1.3.100). Catalysed by ribosome biogenesis GTPase / thiamine phosphate phosphatase: rsgA (ACN6A2_21510).
2-trans,6-trans-Farnesal <=> Farnesoic acid. 2-trans,6-trans-Farnesal + NAD+ + H2O <=> Farnesoic acid + NADH + H+ (R08146, EC 1.2.1.3). Catalysed by aldehyde dehydrogenase (NAD+): ACN6A2_06210, ACN6A2_14555, ACN6A2_14560, ACN6A2_27610.
L-Threonine <=> 2-Oxobutanoate. L-Threonine <=> 2-Oxobutanoate + Ammonia (R00996, EC 4.3.1.19). Catalysed by threonine dehydratase: ACN6A2_26135; L-serine/L-threonine ammonia-lyase: ACN6A2_07920.
L-Cystathionine <=> L-Cysteine. L-Cystathionine + H2O <=> L-Cysteine + Ammonia + 2-Oxobutanoate (R01001, EC 4.4.1.1). Catalysed by cystathionine gamma-lyase: ACN6A2_27935.
7,8-Dihydroneopterin 3'-triphosphate <=> 6-Pyruvoyltetrahydropterin. 7,8-Dihydroneopterin 3'-triphosphate <=> 6-Pyruvoyltetrahydropterin + Triphosphate (R04286, EC 4.2.3.12). Catalysed by 6-pyruvoyltetrahydropterin/6-carboxytetrahydropterin synthase: queD, ACN6A2_10110.
Lycopene <=> 1-Hydroxy-1,2-dihydrolycopene. Lycopene + H2O <=> 1-Hydroxy-1,2-dihydrolycopene (R07519, EC 4.2.1.131). Catalysed by carotenoid 1,2-hydratase: ACN6A2_13335.
Anhydrorhodovibrin <=> Rhodovibrin. Anhydrorhodovibrin + H2O <=> Rhodovibrin (R07522, EC 4.2.1.131). Catalysed by carotenoid 1,2-hydratase: ACN6A2_13335.
(2R)-3-Sulfolactate <=> 3-Sulfopyruvate. (2R)-3-Sulfolactate + NAD+ <=> 3-Sulfopyruvate + NADH + H+ (R07136, EC 1.1.1.37). Catalysed by malate dehydrogenase: mdh.
N-Acetylornithine <=> L-Ornithine. N-Acetylornithine + H2O <=> Acetate + L-Ornithine (R00669, EC 3.5.1.16). Catalysed by acetylornithine deacetylase: ACN6A2_05010, argE.
L-Arginine <=> L-Ornithine + Urea. L-Arginine + H2O <=> L-Ornithine + Urea (R00551, EC 3.5.3.1). Catalysed by arginase: ACN6A2_18380.
D-glycero-beta-D-manno-Heptose 7-phosphate <=> D-glycero-beta-D-manno-Heptose 1,7-bisphosphate. ATP + D-glycero-beta-D-manno-Heptose 7-phosphate <=> ADP + D-glycero-beta-D-manno-Heptose 1,7-bisphosphate (R05646, EC 2.7.1.167). Catalysed by D-glycero-beta-D-manno-heptose-7-phosphate kinase: ACN6A2_03270.
D-glycero-beta-D-manno-Heptose 1-phosphate <=> ADP-D-glycero-beta-D-manno-heptose. ATP + D-glycero-beta-D-manno-Heptose 1-phosphate <=> Diphosphate + ADP-D-glycero-beta-D-manno-heptose (R05644, EC 2.7.7.70). Catalysed by D-glycero-beta-D-manno-heptose 1-phosphate adenylyltransferase: ACN6A2_03265.
Propanoyl-CoA <=> Propenoyl-CoA. Electron-transferring flavoprotein + Propanoyl-CoA <=> Reduced electron-transferring flavoprotein + Propenoyl-CoA (R04432, EC 1.3.8.1). Catalysed by butyryl-CoA dehydrogenase: ACN6A2_38580, ACN6A2_38590, ACN6A2_38830.
Propanoyl-CoA <=> Propenoyl-CoA. Propanoyl-CoA + Oxygen <=> Propenoyl-CoA + Hydrogen peroxide (R12356, EC 1.3.3.6). Catalysed by acyl-CoA oxidase: ACN6A2_22900.
3-Oxopropanoate <=> Acetyl-CoA. 3-Oxopropanoate + CoA + NAD+ <=> Acetyl-CoA + CO2 + NADH + H+ (R00705, EC 1.2.1.18, 1.2.1.27). Catalysed by malonate-semialdehyde dehydrogenase (acetylating) / methylmalonate-semialdehyde dehydrogenase: mmsA (ACN6A2_17000).
3-Oxopropanoate <=> Acetyl-CoA. 3-Oxopropanoate + CoA + NADP+ <=> Acetyl-CoA + CO2 + NADPH + H+ (R00706, EC 1.2.1.18). Catalysed by malonate-semialdehyde dehydrogenase (acetylating) / methylmalonate-semialdehyde dehydrogenase: mmsA.
Palmitoyl-CoA <=> 3-Dehydrosphinganine. Palmitoyl-CoA + L-Serine <=> 3-Dehydrosphinganine + CoA + CO2 (R01281, EC 2.3.1.50). Catalysed by serine palmitoyltransferase: ACN6A2_38880.
N-Acylsphingosine <=> Sphingosine. N-Acylsphingosine + H2O <=> Fatty acid + Sphingosine (R01494, EC 3.5.1.23). Catalysed by neutral ceramidase: ACN6A2_14620.
Cyclohexane-1-carboxylate <=> Cyclohexane-1-carbonyl-CoA. Cyclohexane-1-carboxylate + CoA + ATP <=> Cyclohexane-1-carbonyl-CoA + AMP + Diphosphate (R05620, EC 6.2.1.-). Catalysed by cyclohexanecarboxylate-CoA ligase: ACN6A2_06725.
Acetoacetate <=> (R)-3-Hydroxybutanoate. (R)-3-Hydroxybutanoate + NAD+ <=> Acetoacetate + NADH + H+ (R01361, EC 1.1.1.30). Catalysed by 3-hydroxybutyrate dehydrogenase: ACN6A2_10585.
L-Arginine <=> N2-Succinyl-L-arginine. Succinyl-CoA + L-Arginine <=> CoA + N2-Succinyl-L-arginine (R00832, EC 2.3.1.109). Catalysed by arginine N-succinyltransferase: ACN6A2_22780.
N2-Succinyl-L-arginine <=> N2-Succinyl-L-ornithine. N2-Succinyl-L-arginine + 2 H2O <=> N2-Succinyl-L-ornithine + CO2 + 2 Ammonia (R04189, EC 3.5.3.23). Catalysed by succinylarginine dihydrolase: astB (ACN6A2_12215).
L-Serine <=> Pyruvate. L-Serine <=> Pyruvate + Ammonia (R00220, EC 4.3.1.17, 4.3.1.19). Catalysed by L-serine dehydratase: ACN6A2_24895; threonine dehydratase: ACN6A2_26135; L-serine/L-threonine ammonia-lyase: ACN6A2_07920.
3-Aminopropanal <=> beta-Alanine. 3-Aminopropanal + NAD+ + H2O <=> beta-Alanine + NADH + H+ (R00904, EC 1.2.1.3). Catalysed by aldehyde dehydrogenase (NAD+): ACN6A2_06210, ACN6A2_14555, ACN6A2_14560, ACN6A2_27610.
8-Amino-7-(carboxyamino)nonanoate <=> Dethiobiotin. 8-Amino-7-(carboxyamino)nonanoate + ATP <=> Dethiobiotin + ADP + Orthophosphate (R12934, EC 6.3.3.3). Catalysed by dethiobiotin synthetase: bioD.
UDP-N-acetyl-alpha-D-glucosamine <=> UDP-N-acetyl-2-amino-2-deoxy-D-glucuronate. UDP-N-acetyl-alpha-D-glucosamine + 2 NAD+ + H2O <=> UDP-N-acetyl-2-amino-2-deoxy-D-glucuronate + 2 NADH + 2 H+ (R00421, EC 1.1.1.136). Catalysed by UDP-N-acetyl-D-glucosamine dehydrogenase: ACN6A2_31810.
Decaprenol phosphate + UDP-N-acetyl-D-glucosamine <=> GlcNAc-pyrophosphoryldecaprenol. UDP-N-acetyl-D-glucosamine + Decaprenol phosphate <=> UMP + GlcNAc-pyrophosphoryldecaprenol (R12075, EC 2.7.8.35). Catalysed by UDP-GlcNAc:undecaprenyl-phosphate/decaprenyl-phosphate GlcNAc-1-phosphate transferase: ACN6A2_12255.
gamma-Carotene <=> 1'-Hydroxy-gamma-carotene. gamma-Carotene + H2O <=> 1'-Hydroxy-gamma-carotene (R07516, EC 4.2.1.131). Catalysed by carotenoid 1,2-hydratase: ACN6A2_13335.
1D-myo-Inositol 3-phosphate <=> myo-Inositol. 1D-myo-Inositol 3-phosphate + H2O <=> myo-Inositol + Orthophosphate (R01187, EC 3.1.3.25). Catalysed by myo-inositol-1(or 4)-monophosphatase: ACN6A2_07345.
L-Arginine <=> Guanidinoacetate. L-Arginine + Glycine <=> L-Ornithine + Guanidinoacetate (R00565, EC 2.1.4.1). Catalysed by glycine amidinotransferase: ACN6A2_15680.
L-Glutamate <=> L-Glutamyl 5-phosphate. ATP + L-Glutamate <=> ADP + L-Glutamyl 5-phosphate (R00239, EC 2.7.2.11). Catalysed by glutamate 5-kinase: proB (ACN6A2_10965).
Sulfate <=> Adenylyl sulfate. ATP + Sulfate <=> Diphosphate + Adenylyl sulfate (R00529, EC 2.7.7.4). Catalysed by sulfate adenylyltransferase subunit 1: ACN6A2_40670; sulfate adenylyltransferase subunit 2: cysD (ACN6A2_40675).
Adenylyl sulfate <=> 3'-Phosphoadenylyl sulfate. ATP + Adenylyl sulfate <=> ADP + 3'-Phosphoadenylyl sulfate (R00509, EC 2.7.1.25). Catalysed by adenylylsulfate kinase: cysC (ACN6A2_37110), cysC (ACN6A2_40665).
2-Oxo-2,3-dihydrofuran-5-acetate <=> 3-Oxoadipate. 2-Oxo-2,3-dihydrofuran-5-acetate + H2O <=> 3-Oxoadipate (R02991, EC 3.1.1.24). Catalysed by 3-oxoadipate enol-lactonase: ACN6A2_10075, ACN6A2_37400.
sn-Glycerol 3-phosphate <=> 1-Acyl-sn-glycerol 3-phosphate. sn-Glycerol 3-phosphate + Acyl-CoA <=> 1-Acyl-sn-glycerol 3-phosphate + CoA (R00851, EC 2.3.1.15). Catalysed by glycerol-3-phosphate O-acyltransferase: ACN6A2_01745.
1-Acyl-sn-glycerol 3-phosphate <=> Phosphatidate. Phosphatidate + CoA <=> 1-Acyl-sn-glycerol 3-phosphate + Acyl-CoA (R02241, EC 2.3.1.51). Catalysed by 1-acyl-sn-glycerol-3-phosphate acyltransferase: ACN6A2_01530, ACN6A2_12665, ACN6A2_24430, ACN6A2_25385, ACN6A2_27860, ACN6A2_37495.
1,2-Diacyl-sn-glycerol <=> Triacylglycerol. Triacylglycerol + CoA <=> 1,2-Diacyl-sn-glycerol + Acyl-CoA (R02251, EC 2.3.1.20). Catalysed by wax synthase / diacylglycerol O-acyltransferase: ACN6A2_11775.
2,5-Dioxopentanoate <=> 2-Oxoglutarate. 2,5-Dioxopentanoate + NADP+ + H2O <=> 2-Oxoglutarate + NADPH + H+ (R00264, EC 1.2.1.3). Catalysed by aldehyde dehydrogenase (NAD+): ACN6A2_06210, ACN6A2_14555, ACN6A2_14560, ACN6A2_27610.
3-(Methylthio)propanoyl-CoA <=> 3-(Methylthio)acryloyl-CoA. 3-(Methylthio)propanoyl-CoA + Acceptor <=> 3-(Methylthio)acryloyl-CoA + Reduced acceptor (R11130, EC 1.3.99.41). Catalysed by 3-(methylsulfanyl)propanoyl-CoA dehydrogenase: ACN6A2_41905.
beta-Carotene <=> Echinenone. beta-Carotene + 2 Reduced acceptor + 2 Oxygen <=> Echinenone + 2 Acceptor + 3 H2O (R05345, EC 1.14.99.63). Catalysed by beta-carotene/zeaxanthin 4-ketolase: ACN6A2_25230.
Echinenone <=> Canthaxanthin. Echinenone + 2 Reduced acceptor + 2 Oxygen <=> Canthaxanthin + 2 Acceptor + 3 H2O (R07563, EC 1.14.99.63). Catalysed by beta-carotene/zeaxanthin 4-ketolase: ACN6A2_25230.
Chorismate <=> Prephenate (R01715, EC 5.4.99.5). Catalysed by chorismate mutase / prephenate dehydratase: ACN6A2_02040, ACN6A2_02045.
Prephenate <=> Phenylpyruvate. Prephenate <=> Phenylpyruvate + H2O + CO2 (R01373, EC 4.2.1.51). Catalysed by chorismate mutase / prephenate dehydratase: ACN6A2_02040, ACN6A2_02045.
Phenylpyruvate <=> L-Phenylalanine. L-Phenylalanine + 2-Oxoglutarate <=> Phenylpyruvate + L-Glutamate (R00694, EC 2.6.1.1, 2.6.1.9). Catalysed by aspartate aminotransferase: ACN6A2_00540, ACN6A2_09325, ACN6A2_14915; histidinol-phosphate aminotransferase: ACN6A2_36245, hisC.
Succinate semialdehyde <=> Succinate. Succinate semialdehyde + NAD+ + H2O <=> Succinate + NADH + H+ (R00713, EC 1.2.1.16). Catalysed by succinate-semialdehyde dehydrogenase / glutarate-semialdehyde dehydrogenase: ACN6A2_14665.
Succinate semialdehyde <=> Succinate. Succinate semialdehyde + NADP+ + H2O <=> Succinate + NADPH + H+ (R00714, EC 1.2.1.16, 1.2.1.79). Catalysed by succinate-semialdehyde dehydrogenase / glutarate-semialdehyde dehydrogenase: ACN6A2_14665.
Benzyl alcohol <=> Benzaldehyde. Benzyl alcohol + NAD+ <=> Benzaldehyde + NADH + H+ (R01763, EC 1.1.1.90). Catalysed by aryl-alcohol dehydrogenase: ACN6A2_23080.
dTDP-3-amino-3,6-dideoxy-D-glucose <=> dTDP-D-mycaminose. dTDP-3-amino-3,6-dideoxy-D-glucose + 2 S-Adenosyl-L-methionine <=> dTDP-D-mycaminose + 2 S-Adenosyl-L-homocysteine + 2 H+ (R06439, EC 2.1.1.235). Catalysed by dTDP-3-amino-3,6-dideoxy-alpha-D-glucopyranose N,N-dimethyltransferase: ACN6A2_16970.
L-Arogenate <=> L-Phenylalanine. L-Arogenate <=> L-Phenylalanine + H2O + CO2 (R00691, EC 4.2.1.51). Catalysed by chorismate mutase / prephenate dehydratase: ACN6A2_02040, ACN6A2_02045.
Nitrite <=> Ammonia. Ammonia + 2 H2O + 6 Ferricytochrome c <=> Nitrite + 6 Ferrocytochrome c + 6 H+ (R05712, EC 1.7.2.2). Catalysed by nitrite reductase (cytochrome c-552): ACN6A2_21270; cytochrome c nitrite reductase small subunit: nrfH (ACN6A2_21265).
UDP-N-acetyl-alpha-D-glucosamine <=> UDP-N-acetyl-D-mannosamine (R00420, EC 5.1.3.14). Catalysed by UDP-N-acetylglucosamine 2-epimerase (non-hydrolysing): wecB (ACN6A2_11985).
Hexadecanoic acid <=> Palmitoyl-CoA. ATP + Hexadecanoic acid + CoA <=> AMP + Palmitoyl-CoA + Diphosphate (R01280, EC 6.2.1.3). Catalysed by long-chain-fatty-acid---CoA ligase: ACN6A2_01425, ACN6A2_09490, ACN6A2_32920, ACN6A2_40135.
Ubiquinone + NADH + H+ => Ubiquinol + NAD+. Ubiquinone + NADH + H+ + 4 H+ <=> Ubiquinol + NAD+ + 4 H+ (R11945, EC 7.1.1.2). Catalysed by NADH-quinone oxidoreductase subunit D: nuoD (ACN6A2_32025); NADH-quinone oxidoreductase subunit E: nuoE (ACN6A2_12060); NADH-quinone oxidoreductase subunit F: nuoF (ACN6A2_12065), ACN6A2_39525; NADH-quinone oxidoreductase subunit G: ACN6A2_32020; NADH-quinone oxidoreductase subunit H: ACN6A2_32015; NADH-quinone oxidoreductase subunit I: ACN6A2_32010; NADH-quinone oxidoreductase subunit J: ACN6A2_12070; NADH-quinone oxidoreductase subunit K: nuoK (ACN6A2_12075); NADH-quinone oxidoreductase subunit L: nuoL (ACN6A2_12080); NADH-quinone oxidoreductase subunit M: ACN6A2_12085; NADH-quinone oxidoreductase subunit N: ACN6A2_12090.
D-Ribose 5-phosphate <=> 5-Phospho-alpha-D-ribose 1-diphosphate. ATP + D-Ribose 5-phosphate <=> AMP + 5-Phospho-alpha-D-ribose 1-diphosphate (R01049, EC 2.7.6.1). Catalysed by ribose-phosphate pyrophosphokinase: ACN6A2_04880, ACN6A2_16190.
2-Oxoadipate <=> Glutaryl-CoA. 2-Oxoadipate + CoA + NAD+ <=> Glutaryl-CoA + CO2 + NADH + H+ (R01933, EC 1.2.1.-). Catalysed by dihydrolipoyl dehydrogenase: ACN6A2_28275, lpdA; 2-oxoglutarate dehydrogenase E2 component (dihydrolipoamide succinyltransferase): odhB.
Presqualene diphosphate <=> 4,4'-Diapophytoene. Presqualene diphosphate <=> 4,4'-Diapophytoene + Diphosphate (R09793, EC 2.5.1.96). Catalysed by 4,4'-diapophytoene synthase: ACN6A2_08235, ACN6A2_30950.
4,4'-Diapophytoene <=> 4,4'-Diaponeurosporene. 4,4'-Diapophytoene + 3 FAD <=> 4,4'-Diaponeurosporene + 3 FADH2 (R07653, EC 1.3.8.2). Catalysed by 4,4'-diapophytoene desaturase: ACN6A2_13340, ACN6A2_13350.
Malonyl-[acyl-carrier protein] + Hexadecanoyl-[acp] <=> 3-Oxostearoyl-[acp]. Hexadecanoyl-[acp] + Malonyl-[acyl-carrier protein] <=> 3-Oxostearoyl-[acp] + Acyl-carrier protein + CO2 (R07762, EC 2.3.1.179, 2.3.1.41). Catalysed by 3-oxoacyl-[acyl-carrier-protein] synthase I: ACN6A2_29145; 3-oxoacyl-[acyl-carrier-protein] synthase II: fabF, ACN6A2_29130.
3-Oxostearoyl-[acp] <=> (3R)-3-Hydroxyoctadecanoyl-[acyl-carrier protein]. 3-Oxostearoyl-[acp] + NADPH + H+ <=> (3R)-3-Hydroxyoctadecanoyl-[acyl-carrier protein] + NADP+ (R07763, EC 1.1.1.100). Catalysed by 3-oxoacyl-[acyl-carrier protein] reductase: fabG, ACN6A2_06685, ACN6A2_12885, ACN6A2_18640, ACN6A2_18960, ACN6A2_23870, ACN6A2_35185, ACN6A2_40380.
(3R)-3-Hydroxyoctadecanoyl-[acyl-carrier protein] <=> (2E)-Octadecenoyl-[acp]. (3R)-3-Hydroxyoctadecanoyl-[acyl-carrier protein] <=> (2E)-Octadecenoyl-[acp] + H2O (R07764, EC 2.3.1.-, 4.2.1.-). Catalysed by 3-hydroxyacyl-[acyl-carrier-protein] dehydratase: fabZ.
Octanoic acid <=> [Lipoyl-carrier protein E2]-N6-octanoyl-L-lysine. ATP + Octanoic acid + Lipoyl-carrier protein E2 <=> [Lipoyl-carrier protein E2]-N6-octanoyl-L-lysine + AMP + Diphosphate (R12429, EC 6.3.1.20). Catalysed by lipoate---protein ligase: ACN6A2_32195.
Retinol <=> Retinal. Retinol + NAD+ <=> Retinal + NADH + H+ (R02124, EC 1.1.1.1). Catalysed by S-(hydroxymethyl)glutathione dehydrogenase / alcohol dehydrogenase: ACN6A2_37065; alcohol dehydrogenase, propanol-preferring: ACN6A2_15155.

The pathway described above: Metabolic pathways - Corallococcus exiguus
KEGG pathway cexi01100
